One subsystem of Lactobacillus perolens DSM 12744 (Tjmoutinho/Lactobacillus), a genome-scale metabolic model of Schleiferilactobacillus perolens DSM 12744: 16 reactions and 3 genes.
The model file names no subsystems; reactions are grouped by the subsystem or pathway that their identifiers have in BiGG, VMH, KEGG or MetaCyc, so a group may be only a fragment of its pathway.

- O2 + 2 H+ + CoproporphyrinogenIII ⇌ 2 H2O + 2 CO2 + ProtoporphyrinogenIX in the cytosol. Coproporphyrinogen:oxygen oxidoreductase(decarboxylating) (EC 1.3.3.3), encoded by 1423792_._3_._peg_._2595.
- 2 H2O + 2 ATP + 2 L-Glutamine + Cobyrinate ⇌ 2 ADP + 2 Phosphate + 2 L-Glutamate + 2 H+ + Cob(II)yrinate diamide in the cytosol. cobyrinate:L-glutamine amido-ligase (ADP-forming) (EC 6.3.5.11), encoded by 1423792_._3_._peg_._2929.
- ATP + L-Glutamate + tRNA-Glu → PPi + AMP + H+ + L-Glutamyl-tRNA-Glu in the cytosol. L-Glutamate:tRNA(Glu) ligase (AMP-forming) (EC 6.1.1.17, 6.1.1.24), encoded by 1423792_._3_._peg_._2388.
- 2 H2O + 4 fe3 → O2 + 4 H+ + 4 Fe2+ in the cytosol. Fe(II):oxygen oxidoreductase (EC 1.16.3.1), no gene assigned.
- Sirohydrochlorin + Fe2+ → 2 H+ + Siroheme in the cytosol. S-Adenosyl-L-methionine:uroporphyrin-III C-methyltransferase (EC 4.99.1.4), no gene assigned.
- Nicotinate ribonucleotide + Dimethylbenzimidazole → H+ + Niacin + alpha-Ribazole 5'-phosphate in the cytosol. Nicotinate-nucleotide:dimethylbenzimidazole phospho-D-ribosyltransferase (EC 2.4.2.21), no gene assigned.
- H2O + alpha-Ribazole 5'-phosphate → Phosphate + alpha-Ribazole in the cytosol. alpha-ribazole 5-phosphate phosphatase (EC 3.1.3.73), no gene assigned.
- alpha-Ribazole + Adenosylcobinamide-GDP → H+ + GMP + Calomide in the cytosol. Adenosylcobalamin 5'-phosphate synthase (EC 2.7.8.26), no gene assigned.
- 4 CO2 + CoproporphyrinogenIII → 4 H+ + UroporphyrinogenIII in the cytosol. Uroporphyrinogen-III carboxy-lyase (EC 4.1.1.37), no gene assigned.
- 2 S-Adenosyl-L-methionine + UroporphyrinogenIII → 2 S-Adenosyl-homocysteine + H+ + Precorrin 2 in the cytosol. S-Adenosyl-L-methionine:uroporphyrin-III C-methyltransferase (EC 2.1.1.107), no gene assigned.
- NAD + Precorrin 2 → NADH + 2 H+ + Sirohydrochlorin in the cytosol. S-Adenosyl-L-methionine:uroporphyrin-III C-methyltransferase (EC 1.3.1.76), no gene assigned.
- Heme + 2 H+ → Protoporphyrin + Fe2+ in the cytosol. protoheme ferro-lyase (protoporphyrin-forming) (EC 4.99.1.1), no gene assigned.
- 6 H2O + 2 Protoporphyrin → 3 O2 + 2 ProtoporphyrinogenIX in the cytosol. Protoporphyrinogen-IX:oxygen oxidoreductase (EC 1.3.3.4), no gene assigned.
- ATP + H+ + Cobinamide → Triphosphate + Adenosyl cobinamide in the cytosol. ATP:cobinamide Cobeta-adenosyltransferase (EC 2.5.1.17), no gene assigned.
- ATP + Adenosyl cobinamide → ADP + H+ + Adenosyl cobinamide phosphate in the cytosol. Adenosyl cobinamide kinase (EC 2.7.1.156), no gene assigned.
- GTP + Adenosyl cobinamide phosphate → PPi + H+ + Adenosylcobinamide-GDP in the cytosol. Adenosyl cobinamide phosphate guanyltransferase (EC 2.7.7.62), no gene assigned.

Genes: 1423792_._3_._peg_._2388, 1423792_._3_._peg_._2595, 1423792_._3_._peg_._2929

Subsystem: Porphyrin and chlorophyll metabolism